One subsystem of Recon3D (esig626/Metabolic_Networks), a genome-scale metabolic model of Homo sapiens: 28 reactions and 36 genes.

1. Fucokinase, EC 2.7.1.52
   ATP + L-Fucose => H+ + ADP + L-Fucose 1-Phosphate  (cytosol)
   Genes: FCSK
   Note: kh 1/6/03 NCD

2. Fucose-1-Phosphate Guanylyltransferase, EC 2.7.7.30
   H+ + GTP + L-Fucose 1-Phosphate <=> Diphosphate + Guanosine-5'-Diphosphate-L-Fucose  (cytosol)
   Genes: FPGT or TNNI3K

3. Hexokinase (D-Mannose:ATP), EC 2.7.1.7
   ATP + D-Mannose => H+ + ADP + D-Mannose 6-Phosphate  (cytosol)
   Genes: HK1 or GCK or HK1 or GCK or HK1 or HK2 or HK1 or HK1 or HK3 or HKDC1 or GCK
   Evidence: PMID 4557975
   Note: D-Glucose, D-mannose, D-fructose, sorbitol and D-glucosamine can act as acceptors; ITP and dATP can act as donors. The liver isoenzyme has sometimes been called glucokinase. also active in ecoli PMID: 4557975

4. Mannose-6-Phosphate Isomerase, EC 5.3.1.8
   D-Mannose 6-Phosphate <=> D-Fructose 6-Phosphate  (cytosol)
   Genes: MPI

5. 6-Phosphofructo-2-Kinase, EC 2.7.1.105
   ATP + D-Fructose 6-Phosphate => H+ + ADP + Beta-D-Fructofuranose 2,6-Bisphosphate  (cytosol)
   Genes: PFKFB4 or PFKFB1 or PFKFB3 or PFKFB2

6. Fructose-2, 6-Bisphosphate 2-Phosphatase, EC 3.1.3.46
   H2O + Beta-D-Fructofuranose 2,6-Bisphosphate => Orthophosphate + D-Fructose 6-Phosphate  (cytosol)
   Genes: FBP1 or PFKFB4 or PFKFB1 or PFKFB3 or PFKFB2 or FBP2

7. UTP:D-Fructose-6-Phosphate 1-Phosphotransferase, EC 2.7.1.11
   Uridine-5'-TrIphosphate + D-Fructose 6-Phosphate => H+ + Uridine Diphosphate + D-Fructose 1,6-Bisphosphate  (cytosol)
   Genes: PFKL
   Evidence: PMID 11945275, 4276999

8. Phosphomannomutase, EC 5.4.2.8
   D-Mannose 1-Phosphate <=> D-Mannose 6-Phosphate  (cytosol)
   Genes: PMM1 or PGM2 or PMM2

9. GTP:Alpha-D-Mannose-1-Phosphate Guanylyltransferase, EC 2.7.7.13
   H+ + GTP + D-Mannose 1-Phosphate => Diphosphate + Guanosine-Diphosphate-Alpha-D-Mannose  (cytosol)
   Genes: GMPPA or GMPPB
   Evidence: PMID 10025667, 8549746, 9451026

10. GDP-D-Mannose Dehydratase, EC 4.2.1.47
   Guanosine-Diphosphate-Alpha-D-Mannose => H2O + Guanosine-5'-Diphosphate-4-Dehydro-6-Deoxy-Alpha-D-Mannose  (cytosol)
   Genes: GMDS

11. GDP-L-Fucose Synthase, EC 1.1.1.271
   H+ + NADPH + Guanosine-5'-Diphosphate-4-Dehydro-6-Deoxy-Alpha-D-Mannose => NADP+ + Guanosine-5'-Diphosphate-L-Fucose  (cytosol)
   Genes: GFUS
   Note: Both human and Escherichia coli enzymes can use NADH in place of  NADPH to a slight extent. IT

12. Hexokinase, EC 2.7.1.1
   D-Mannose + Iinosine-5'-Triphosphate => H+ + Inosine-5'-Diphosphate + D-Mannose 6-Phosphate  (cytosol)
   Genes: HK1 or HK2 or HK3
   Evidence: PMID 16906315, 7061426, 7150652, 8717435

13. Hexokinase, EC 2.7.1.1
   D-Mannose + Deoxyadenosine Triphosphate => H+ + D-Mannose 6-Phosphate + Deoxyadenosine Diphosphate  (cytosol)
   Genes: HK1 or HK2 or HK3
   Evidence: PMID 16906315, 7061426, 7150652, 8717435

14. RE0864, EC 3.1.2.2
   ATP + 1-Deoxy-1-(N6-Lysino)-D-Fructose <=> H+ + ADP + Fructoselysine 3-Phosphate  (cytosol)
   Evidence: PMID 11016445

15. RE0875, EC 3.1.2.2
   ATP + Fructoseglycine <=> H+ + ADP + Fructoseglycine Ketone 3-Phosphate  (cytosol)
   Evidence: PMID 11016445

16. RE1508, EC 3.1.6.2
   ATP + D-Mannose 1-Phosphate <=> H+ + ADP + D-Mannose 1,6-Bisphosphate  (cytosol)
   Evidence: PMID 10085245

17. Mannose-1-Phosphate Guanylyltransferase (GDP), EC 2.7.7.22
   H+ + GDP + D-Mannose 1-Phosphate => Orthophosphate + Guanosine-Diphosphate-Alpha-D-Mannose  (cytosol)
   Genes: GMPPA or GMPPA or GMPPB or GMPPB

18. Ketohexokinase, EC 2.7.1.3
   ATP + D-Fructose => H+ + ADP + D-Fructose 1-Phosphate  (cytosol)
   Genes: KHK or KHK

19. D-Fructose 1-Phosphate D-Glyceraldehyde-3-Phosphate-Lyase, EC 4.1.2.13
   D-Fructose 1-Phosphate <=> Dihydroxyacetone Phosphate + D-Glyceraldehyde  (cytosol)
   Genes: ALDOA or ALDOA or ALDOA or ALDOB or ALDOC

20. Triokinase, EC 2.7.1.28
   ATP + D-Glyceraldehyde => H+ + ADP + Glyceraldehyde 3-Phosphate  (cytosol)

21. D-Sorbitol Dehydrogenase (D-Fructose Producing), EC 1.1.1.14
   NAD+ + D-Sorbitol => H+ + NADH + D-Fructose  (cytosol)
   Genes: SORD
   Evidence: PMID 14965227

22. Hexokinase, EC 2.7.1.1
   Iinosine-5'-Triphosphate + D-Fructose => H+ + Inosine-5'-Diphosphate + D-Fructose 6-Phosphate  (cytosol)
   Genes: HK1 or HK2 or HK3
   Evidence: PMID 16906315, 7061426, 7150652, 8717435

23. Hexokinase, EC 2.7.1.1
   Deoxyadenosine Triphosphate + D-Fructose => H+ + Deoxyadenosine Diphosphate + D-Fructose 6-Phosphate  (cytosol)
   Genes: HK1 or HK2 or HK3
   Evidence: PMID 16906315, 7061426, 7150652, 8717435

24. Hexokinase (D-Fructose:ATP), EC 2.7.1.1
   ATP + D-Fructose => H+ + ADP + D-Fructose 6-Phosphate  (cytosol)
   Genes: GCK or GCK or HK1 or HK1 or HK3 or HK1 or HK2 or GCK or HK1 or HKDC1 or HK1
   Note: D-Glucose, D-mannose, D-fructose, sorbitol and D-glucosamine can act as acceptors; ITP and dATP can act as donors. The liver isoenzyme has sometimes been called glucokinase. Same as 2.7.1.4

25. HMR_4318, EC 2.7.1.-
   ATP + D-Fructose => H+ + ADP + Fructose-3-Phosphate  (cytosol)
   Genes: FAM20B or FN3KRP or NOL9 or FN3K or FGGY

26. D-Sorbitol Reductase, EC 1.1.1.21
   H+ + NADPH + D-Glucose => NADP+ + D-Sorbitol  (cytosol)
   Genes: AKR7A2 or AKR1A1 or AKR1B1 or AKR1A1
   Evidence: PMID 12071861, 9823300

27. Aldehyde Reductase, EC 1.1.1.21
   NAD+ + D-Sorbitol <=> H+ + NADH + D-Glucose  (cytosol)
   Evidence: PMID 9537432
   Note: IT - fixed proton

28. RE2782, EC 2.3.1.65
   ATP + D-Sorbitol <=> H+ + ADP + Sorbitol 3-Phosphate  (cytosol)
   Evidence: PMID 2211634

Genes: FPGT, TNNI3K, FBP1, PFKFB4, PFKFB1, PFKFB3, PFKFB2, FBP2, FCSK, GFUS, HK1, GCK, HK2, HK3, HKDC1, KHK, SORD, AKR7A2, AKR1A1, AKR1B1, PFKL, GMPPA, GMPPB, ALDOA, ALDOB, ALDOC, GMDS, MPI, PMM1, PGM2, PMM2, FAM20B, FN3KRP, NOL9, FN3K, FGGY

Subsystem: Fructose and mannose metabolism